Inorganic Ion Transport and Metabolism in Streptomyces coelicolor A3(2)
Subsystem of iMK1208_HW_corrected (Streptomyces_coelicolor-GEM), a genome-scale metabolic model of Streptomyces coelicolor A3(2). It holds 59 reactions and 67 genes.

- 2 mycothiol (reduced) + arsenate → H2O + mycothiol (oxidized - dimer) + arsenite in the cytoplasm. arsenate reductase (EC 1.20.4.1), encoded by SCO2206 or SCO6835.
- H+ [extracellular] + Calcium [cytoplasm] ⇌ H+ [cytoplasm] + Calcium [extracellular]. calcium (Ca+2) transport in/out via proton antiport, encoded by SCO1962.
- H2O [cytoplasm] + ATP [cytoplasm] + Cadmium [cytoplasm] → H+ [cytoplasm] + ADP [cytoplasm] + Phosphate [cytoplasm] + Cadmium [extracellular]. Cadmium (Cd+2) ABC transporter, encoded by SCO6460.
- H+ [extracellular] + Cadmium [cytoplasm] ⇌ H+ [cytoplasm] + Cadmium [extracellular]. cadmium (Cd+2) transport in/out via proton antiport, encoded by SCO0776 or SCO1310 or SCO2772 or SCO6751.
- H+ [cytoplasm] + 2 Chloride [extracellular] → H+ [extracellular] + 2 Chloride [cytoplasm]. chloride transport out via proton antiport (2:1), encoded by SCO5964 or SCO6320.
- H2O [cytoplasm] + ATP [cytoplasm] + Fe3+ [extracellular] → H+ [cytoplasm] + ADP [cytoplasm] + Phosphate [cytoplasm] + Fe3+ [cytoplasm]. iron (III) transport via ABC system (EC 3.6.3.30), encoded by SCO5923 and SCO5924 and SCO5925.
- 2 O2 + Hydrogen sulfide → 2 H+ + Sulfate in the cytoplasm. Hydrogen sulfide oxidation, spontaneous (no gene).
- magnesium [extracellular] → magnesium [cytoplasm]. magnesium (+2) transport in via diffusion, encoded by SCO1667 or SCO5157.
- H2O [cytoplasm] + ATP [cytoplasm] + magnesium [extracellular] → H+ [cytoplasm] + ADP [cytoplasm] + Phosphate [cytoplasm] + magnesium [cytoplasm]. Magnesium (Mg+2) ABC transporter  (uptake), encoded by SCO2499.
- H+ [extracellular] + Mn2+ [cytoplasm] → H+ [cytoplasm] + Mn2+ [extracellular]. manganese (Mn+2) transport out via proton antiport, encoded by SCO0776 or SCO1310 or SCO2772 or SCO6751.
- H2O [cytoplasm] + ATP [cytoplasm] + Molybdate [extracellular] → H+ [cytoplasm] + ADP [cytoplasm] + Phosphate [cytoplasm] + Molybdate [cytoplasm]. molybdate transport via ABC system (EC 3.6.3.29), encoded by SCO3706 and SCO3705 and SCO3704.
- H+ [extracellular] + Sodium [cytoplasm] → H+ [cytoplasm] + Sodium [extracellular]. sodium transport out via proton antiport, encoded by SCO1962.
- 2 H+ [extracellular] + Sodium [cytoplasm] → 2 H+ [cytoplasm] + Sodium [extracellular]. sodium proton antiporter (H:NA is 2), encoded by SCO0015 or SCO0285 or SCO3564 or SCO7832.
- Ammonium [extracellular] ⇌ Ammonium [cytoplasm]. ammonia reversible transport, encoded by SCO5583 (can also be spontaneous).
- Nitric oxide [extracellular] ⇌ Nitric oxide [cytoplasm]. NO transport (diffusion), spontaneous (no gene).
- O2 [extracellular] ⇌ O2 [cytoplasm]. o2 transport via diffusion, spontaneous (no gene).
- H+ [extracellular] + Phosphate [extracellular] ⇌ H+ [cytoplasm] + Phosphate [cytoplasm]. phosphate reversible transport via symport, encoded by SCO4138 or SCO1845.
- H2O [cytoplasm] + ATP [cytoplasm] + Phosphate [extracellular] → H+ [cytoplasm] + ADP [cytoplasm] + 2 Phosphate [cytoplasm]. phosphate transport via ABC system (uptake), encoded by (SCO4139 and SCO4140 and SCO4141 and SCO4142) or SCO2428 or (SCO6814 and SCO6815 and SCO6816).
- H+ [extracellular] + Sulfate [extracellular] → H+ [cytoplasm] + Sulfate [cytoplasm]. sulfate transport in via proton symport, encoded by SCO3276.
- H2O [cytoplasm] + ATP [cytoplasm] + Sulfate [extracellular] → H+ [cytoplasm] + ADP [cytoplasm] + Phosphate [cytoplasm] + Sulfate [cytoplasm]. sulfate transport via ABC system (EC 3.6.3.25), encoded by SCO3706 and SCO3705 and SCO3704.
- H2O [cytoplasm] + ATP [cytoplasm] + tungstate [extracellular] → H+ [cytoplasm] + ADP [cytoplasm] + Phosphate [cytoplasm] + tungstate [cytoplasm]. tungstate transport via ABC system, encoded by SCO3706 and SCO3705 and SCO3704.
- Co2+ [extracellular] → Co2+ [cytoplasm]. cobalt transport in via permease (no H+), encoded by SCO1667 or SCO5157.
- H+ [extracellular] + Co2+ [cytoplasm] → H+ [cytoplasm] + Co2+ [extracellular]. cobalt (Co+2) transport out via proton antiport, encoded by SCO0776 or SCO1310 or SCO2772 or SCO6751.
- H2O [cytoplasm] + ATP [cytoplasm] + Ferricoelichelin [extracellular] → H+ [cytoplasm] + ADP [cytoplasm] + Phosphate [cytoplasm] + Ferricoelichelin [cytoplasm]. ferricoelichelin transport via ABC system, encoded by (SCO0495 and SCO0496 and SCO0497 and SCO0494) or (SCO7398 and SCO7399 and SCO7400).
- Flavin adenine dinucleotide reduced + 2 Ferricoelichelin → 2 H+ + Flavin adenine dinucleotide oxidized + 2 Fe2+ + 2 Coelichelin (unloaded) in the cytoplasm. ferricoelichelin reductase, no gene assigned.
- H+ [extracellular] + Coelichelin (unloaded) [cytoplasm] → H+ [cytoplasm] + Coelichelin (unloaded) [extracellular]. coelichelin secretion, encoded by SCO0491 and SCO0493.
- Coelichelin (unloaded) + Fe3+ → Ferricoelichelin in the extracellular. coelichelin Fe-loading reaction (spontaneaous), spontaneous (no gene).
- H+ [extracellular] + Fe2+ [cytoplasm] → H+ [cytoplasm] + Fe2+ [extracellular]. iron (Fe+2) transport out via proton antiport, encoded by SCO0776 or SCO1310 or SCO2772 or SCO6751.
- H+ [extracellular] + Fe2+ [extracellular] → H+ [cytoplasm] + Fe2+ [cytoplasm]. iron (II) transport in via proton symport, encoded by SCO4993.
- 4 H+ + O2 + 4 Fe2+ → 2 H2O + 4 Fe3+ in the cytoplasm. ferroxidase (EC 1.16.3.1), encoded by (SCO3439 and SCO3440) and SCO6712.
- Reduced FMN + 2 Ferricoelichelin → 2 H+ + 2 Fe2+ + FMN + 2 Coelichelin (unloaded) in the cytoplasm. ferricoelichelin reductase, no gene assigned.
- Reduced riboflavin + 2 Ferricoelichelin → 2 H+ + 2 Fe2+ + Riboflavin + 2 Coelichelin (unloaded) in the cytoplasm. ferricoelichelin reductase, no gene assigned.
- H2O [cytoplasm] + ATP [cytoplasm] + Cu+ [cytoplasm] → H+ [cytoplasm] + ADP [cytoplasm] + Phosphate [cytoplasm] + Cu+ [extracellular]. Copper (Cu +1) ABC transporter, encoded by SCO1046 or SCO2731.
- H+ [cytoplasm] + Cu+ [extracellular] → H+ [extracellular] + Cu+ [cytoplasm]. copper transport in via proton antiport, no gene assigned.
- 4 H+ + O2 + 4 Cu+ → 2 H2O + 4 Cu2+ in the cytoplasm. Cuprous Oxidase (Cu+1), encoded by (SCO3439 and SCO3440) and SCO6712.
- H2O [cytoplasm] + ATP [cytoplasm] + Cu2+ [cytoplasm] → H+ [cytoplasm] + ADP [cytoplasm] + Phosphate [cytoplasm] + Cu2+ [extracellular]. Copper (Cu+2) ABC transporter, encoded by SCO6460.
- Cu2+ [extracellular] → Cu2+ [cytoplasm]. copper transport in via permease (no H+), no gene assigned.
- H2O [cytoplasm] + ATP [cytoplasm] + Ferrioxamine B [extracellular] → H+ [cytoplasm] + ADP [cytoplasm] + Phosphate [cytoplasm] + Ferrioxamine B [cytoplasm]. ferrioxamine B transport via ABC system, encoded by (SCO7398 and SCO7399 and SCO7400) or SCO2780.
- Flavin adenine dinucleotide reduced + 2 Ferrioxamine B → 2 H+ + Flavin adenine dinucleotide oxidized + 2 Fe2+ + 2 Ferrioxamine B (unloaded) in the cytoplasm. ferrioxamine B reductase, no gene assigned.
- H+ [extracellular] + Ferrioxamine B (unloaded) [cytoplasm] → H+ [cytoplasm] + Ferrioxamine B (unloaded) [extracellular]. desferrioxamine B secretion, no gene assigned.
- Ferrioxamine B (unloaded) + Fe3+ → Ferrioxamine B in the extracellular. desferrioxamine B Fe-loading reaction (spontaneaous), spontaneous (no gene).
- Reduced FMN + 2 Ferrioxamine B → 2 H+ + 2 Fe2+ + FMN + 2 Ferrioxamine B (unloaded) in the cytoplasm. ferrioxamine B reductase, no gene assigned.
- Reduced riboflavin + 2 Ferrioxamine B → 2 H+ + 2 Fe2+ + Riboflavin + 2 Ferrioxamine B (unloaded) in the cytoplasm. ferrioxamine B reductase, no gene assigned.
- H2O [cytoplasm] + ATP [cytoplasm] + Ferrioxamine E [extracellular] → H+ [cytoplasm] + ADP [cytoplasm] + Phosphate [cytoplasm] + Ferrioxamine E [cytoplasm]. ferrioxamine E transport via ABC system, encoded by SCO2780.
- Flavin adenine dinucleotide reduced + 2 Ferrioxamine E → 2 H+ + Flavin adenine dinucleotide oxidized + 2 Fe2+ + 2 Ferrioxamine E (unloaded) in the cytoplasm. ferrioxamine E reductase, no gene assigned.
- H+ [extracellular] + Ferrioxamine E (unloaded) [cytoplasm] → H+ [cytoplasm] + Ferrioxamine E (unloaded) [extracellular]. desferrioxamine E secretion, no gene assigned.
- Ferrioxamine E (unloaded) + Fe3+ → Ferrioxamine E in the extracellular. desferrioxamine E Fe-loading reaction (spontaneaous), spontaneous (no gene).
- Reduced FMN + 2 Ferrioxamine E → 2 H+ + 2 Fe2+ + FMN + 2 Ferrioxamine E (unloaded) in the cytoplasm. ferrioxamine E reductase, no gene assigned.
- Reduced riboflavin + 2 Ferrioxamine E → 2 H+ + 2 Fe2+ + Riboflavin + 2 Ferrioxamine E (unloaded) in the cytoplasm. ferrioxamine E reductase, no gene assigned.
- H2O [cytoplasm] + ATP [cytoplasm] + potassium [extracellular] → H+ [cytoplasm] + ADP [cytoplasm] + Phosphate [cytoplasm] + potassium [cytoplasm]. Potassium ABC transporter (EC 3.6.3.10, 3.6.3.12), encoded by SCO3716 and SCO3717 and SCO3718.
- H+ [extracellular] + potassium [cytoplasm] → H+ [cytoplasm] + potassium [extracellular]. potassium transport out via proton antiport, encoded by SCO1962.
- H+ [extracellular] + potassium [extracellular] → H+ [cytoplasm] + potassium [cytoplasm]. potassium transport in via proton symport, encoded by SCO3826.
- nickel [extracellular] → nickel [cytoplasm]. nickel (+2) transport in via permease (no H+), encoded by SCO1667 or SCO5157.
- H+ [extracellular] + nickel [cytoplasm] → H+ [cytoplasm] + nickel [extracellular]. nickle (Ni+2) transport out via proton antiport, encoded by SCO0776 or SCO1310 or SCO2772 or SCO6751.
- H2O [cytoplasm] + ATP [cytoplasm] + nickel [extracellular] → H+ [cytoplasm] + ADP [cytoplasm] + Phosphate [cytoplasm] + nickel [cytoplasm]. nickel transport via ABC system (uptake), encoded by (SCO6454 and SCO6452 and SCO6453 and SCO6451) or SCO2499.
- H+ [extracellular] + Nitrite [extracellular] ⇌ H+ [cytoplasm] + Nitrite [cytoplasm]. nitrite transport in via proton symport, reversible, encoded by SCO2959 or SCO0213.
- Nitrate [extracellular] + Nitrite [cytoplasm] → Nitrite [extracellular] + Nitrate [cytoplasm]. nitrate transport in via nitrite antiport, encoded by SCO2959 or SCO0213.
- H+ [extracellular] + Zinc [cytoplasm] → H+ [cytoplasm] + Zinc [extracellular]. zinc (Zn+2) transport out via proton antiport, encoded by SCO0776 or SCO1310 or SCO2772 or SCO6751.
- H2O [cytoplasm] + ATP [cytoplasm] + Zinc [extracellular] → H+ [cytoplasm] + ADP [cytoplasm] + Phosphate [cytoplasm] + Zinc [cytoplasm]. zinc (Zn+2) transport via ABC system (EC 3.6.3.5), encoded by (SCO0476 and SCO0475 and SCO0473) or (SCO2506 and SCO2507 and SCO2505).